hydrogen production VIII in an organism or community that the file does not name
Subsystem of output (mishakula-group/BioEMMA_article), a genome-scale metabolic model of an organism or community that the file does not name. It holds 5 reactions and 9 genes.

1. hydrogen:ferredoxin oxidoreductase (rxn05759_c0), EC 1.12.7.2
   2 H+ + 2 Reducedferredoxin -> 2 Oxidizedferredoxin + H2  (cytosol)
   Genes: (BJKHBEAE_00769 or BJKHBEAE_01216) and BJKHBEAE_00770 and (BJKHBEAE_00772 or BJKHBEAE_01019 or BJKHBEAE_01222) and (BJKHBEAE_00773 or BJKHBEAE_01223) and BJKHBEAE_00774

2. ferredoxin hydrogenase (chemiosmosis) (rxn90057_c0), EC 1.12.7.2
   4 H+ [cytosol] + 2 Reducedferredoxin [cytosol] <-> 2 H+ [extracellular space] + 2 Oxidizedferredoxin [cytosol] + H2 [cytosol]
   Genes: (BJKHBEAE_00769 or BJKHBEAE_01216) and BJKHBEAE_00770 and (BJKHBEAE_00772 or BJKHBEAE_01019 or BJKHBEAE_01222) and (BJKHBEAE_00773 or BJKHBEAE_01223) and BJKHBEAE_00774

3. hydrogenase (ubiquinone-8: 2 protons) (periplasm) (rxn08734_c0), EC 1.12.7.2
   2 H+ [cytosol] + H2 [cytosol] + Ubiquinone-8 [cytosol] -> 2 H+ [extracellular space] + Ubiquinol-8 [cytosol]
   Genes: (BJKHBEAE_00769 or BJKHBEAE_01216) and BJKHBEAE_00770 and (BJKHBEAE_00772 or BJKHBEAE_01019 or BJKHBEAE_01222) and (BJKHBEAE_00773 or BJKHBEAE_01223) and BJKHBEAE_00774

4. Hydrogenase (menaquinone8: 2 protons) (periplasm) (rxn08735_c0), EC 1.12.7.2
   2 H+ [cytosol] + H2 [cytosol] + Menaquinone 8 [cytosol] -> 2 H+ [extracellular space] + Menaquinol 8 [cytosol]
   Genes: (BJKHBEAE_00769 or BJKHBEAE_01216) and BJKHBEAE_00770 and (BJKHBEAE_00772 or BJKHBEAE_01019 or BJKHBEAE_01222) and (BJKHBEAE_00773 or BJKHBEAE_01223) and BJKHBEAE_00774

5. Hydrogenase (Demethylmenaquinone-8: 2 protons) (periplasm) (rxn08736_c0), EC 1.12.7.2
   2 H+ [cytosol] + H2 [cytosol] + 2-Demethylmenaquinone 8 [cytosol] -> 2 H+ [extracellular space] + 2-Demethylmenaquinol 8 [cytosol]
   Genes: (BJKHBEAE_00769 or BJKHBEAE_01216) and BJKHBEAE_00770 and (BJKHBEAE_00772 or BJKHBEAE_01019 or BJKHBEAE_01222) and (BJKHBEAE_00773 or BJKHBEAE_01223) and BJKHBEAE_00774

Genes: BJKHBEAE_00769, BJKHBEAE_01216, BJKHBEAE_00770, BJKHBEAE_00772, BJKHBEAE_01019, BJKHBEAE_01222, BJKHBEAE_00773, BJKHBEAE_01223, BJKHBEAE_00774